One subsystem of blankName (QuantitativeBiology/ai-hackathon-humangem), a genome-scale metabolic model of Homo sapiens: 102 reactions and 106 genes.

1. ATP:glycerol 3-phosphotransferase, EC 2.7.1.30
   ATP + glycerol → ADP + H+ + sn-glycerol-3-phosphate  (mitochondria)
   Genes: GK5 or GK2 or GK or GK3
   Evidence: PMID 6316940

2. acyl-CoA:sn-glycerol-3-phosphate 1-O-acyltransferase, EC 2.3.1.15
   sn-glycerol-3-phosphate + acyl-CoA pool → CoA + 1-acylglycerol-3P pool  (mitochondria)
   Genes: GPAM or GPAT3 or GPAT4 or GPAT2
   Evidence: PMID 12573444, 17170135, 17389595

3. acyl-CoA:1-acyl-sn-glycerol-3-phosphate 2-O-acyltransferase, EC 2.3.1.51
   1-acylglycerol-3P pool + acyl-CoA pool → CoA + phosphatidate-CL pool  (mitochondria)
   Genes: ABHD5 or AGPAT4 or MBOAT2 or AGPAT5 or AGPAT3 or AGPAT2 or MBOAT1 or LCLAT1 or AGPAT1
   Evidence: PMID 16620771

4. MAR00581, EC 2.7.7.41
   CTP + H+ + phosphatidate-CL pool → CDP-diacylglycerol-CL pool + PPi  (mitochondria)
   Genes: CDS2 or CDS1
   Evidence: PMID 1330695, 9115637

5. MAR00582, EC 2.7.8.5
   CDP-diacylglycerol-CL pool + sn-glycerol-3-phosphate → CMP + H+ + PGP-CL pool  (mitochondria)
   Genes: PGS1
   Evidence: PMID 10799718, 12531542, 566612

6. MAR00584, EC 3.1.3.27
   H2O + PGP-CL pool → PG-CL pool + Pi  (mitochondria)
   Evidence: PMID 10799718, 12531542, 566612

7. CDP-diacylglycerol:phosphatidylglycerol 3-phosphatidyltransferase, EC 2.7.8.-
   CDP-diacylglycerol-CL pool + PG-CL pool → CL pool + CMP + H+  (mitochondria)
   Genes: CRLS1
   Evidence: PMID 10799718, 12531542, 1550861, 566612, 7833797

8. sn-Glycerol-3-phosphate:NAD+ 2-oxidoreductase, EC 1.1.1.8
   DHAP + H+ + NADH → NAD+ + sn-glycerol-3-phosphate  (cytosol)
   Genes: GPD1L or GPD1
   Evidence: PMID 16460752, 17045662, 7772607

9. CDPglycerol phosphoglycerohydrolase
   CDP-glycerol + H2O ⇌ CMP + 2 H+ + sn-glycerol-3-phosphate  (cytosol)
   Genes: ADPRM

10. Phosphatidyl-CMP: Glycerophosphate Phosphatidyltransferase, EC 2.7.8.11
   sn-glycerol-3-phosphate + CDP-diacylglycerol-CL pool → CMP + H+ + PGP-CL pool  (cytosol)
   Genes: PGS1
   Evidence: PMID 10799718

11. Phosphatidylglycerol Phosphate Phosphatase (Homo Sapiens), EC 3.1.3.27
   H2O + PGP-CL pool → Pi + PG-CL pool  (cytosol)
   Genes: PTPMT1
   Evidence: PMID 10799718

12. Cardiolipin Synthase (Homo Sapiens), EC 2.3.1.21
   PG-CL pool + CDP-diacylglycerol-CL pool → CL pool + CMP + H+  (cytosol)
   Genes: CRLS1
   Evidence: PMID 10799718

13. sn-Glycerol-3-phosphate:NAD+ 2-oxidoreductase, EC 1.1.1.8
   DHAP + H+ + NADH → NAD+ + sn-glycerol-3-phosphate  (peroxisome)
   Genes: GPD1L or GPD1
   Evidence: PMID 17045662, 7772607

14. acyl-CoA:1-acyl-sn-glycerol-3-phosphate 2-O-acyltransferase, EC 2.3.1.51
   1-acylglycerol-3P pool + acyl-CoA pool → CoA + phosphatidate-LD-PC pool  (cytosol)
   Genes: ABHD5 or AGPAT4 or MBOAT2 or AGPAT5 or AGPAT3 or AGPAT2 or MBOAT1 or LCLAT1 or AGPAT1
   Evidence: PMID 16620771

15. 1,2-diacyl-sn-glycerol 3-phosphate phosphohydrolase, EC 3.1.3.4
   H2O + phosphatidate-LD-PC pool → 1,2-diacylglycerol-LD-PC pool + Pi  (cytosol)
   Genes: PLPP1 or LPIN2 or PLPPR2 or PLPPR4 or PLPPR3 or LPIN3 or LPIN1 or PLPP2 or PLPP5 or PLPP3 or PLPP4
   Evidence: PMID 8403799, 9370313

16. MAR00625, EC 2.7.8.2
   1,2-diacylglycerol-LD-PC pool + CDP-choline → CMP + H+ + PC-LD pool  (cytosol)
   Genes: CHPT1 or CEPT1
   Evidence: PMID 3029085, 6295501

17. MAR00623, EC 2.7.8.29
   PC-LD pool + serine → choline + PS-LD pool  (cytosol)
   Genes: PTDSS1
   Evidence: PMID 10718344, 10600531

18. ATP:choline phosphotransferase, EC 2.7.1.32
   ATP + choline → ADP + H+ + phosphocholine  (cytosol)
   Genes: CHKB or CHKA
   Evidence: PMID 11964179, 1618328, 199433, 9370318

19. CTP:choline-phosphate cytidylyltransferase, EC 2.7.7.15
   CTP + H+ + phosphocholine → CDP-choline + PPi  (cytosol)
   Genes: PCYT1B or PCYT1A
   Evidence: PMID 10480912, 2557076, 8385107, 9593753

20. MAR00468, EC 2.7.8.2
   1,2-diacylglycerol-bile-PC pool + CDP-choline → bile-PC pool + CMP + H+  (cytosol)
   Genes: CHPT1 or CEPT1
   Evidence: PMID 3029085, 6295501

21. Phosphocholine phosphohydrolase, EC 3.1.3.75
   H2O + phosphocholine → choline + Pi  (cytosol)
   Genes: PHOSPHO1

22. Acetyl-CoA:choline O-acetyltransferase, EC 2.3.1.6
   acetyl-CoA + choline → acetylcholine + CoA  (cytosol)
   Genes: CHAT

23. Acetylcholine aectylhydrolase, EC 3.1.1.7, 3.1.1.8
   acetylcholine + H2O → acetate + choline + H+  (cytosol)
   Genes: ACHE or BCHE

24. Phsophatidyl-L-serine carboxy-lyase, EC 4.1.1.65
   H+ + PS-LD pool → CO2 + PE-LD pool  (cytosol)
   Genes: PISD

25. L-1-phosphatidylethanolamine:L-serine phosphatidyltransferase, EC 2.7.8.29
   PE-LD pool + serine → ethanolamine + PS-LD pool  (cytosol)
   Genes: PTDSS2
   Evidence: PMID 15052332

26. ethanolamine ammonia-lyase (acetaldehyde-forming), EC 4.3.1.7
   ethanolamine → acetaldehyde + H+ + NH3  (cytosol)

27. ATP:ethanolamine O-phosphotransferase, EC 2.7.1.82
   ATP + ethanolamine → ADP + ethanolamine-phosphate + H+  (cytosol)
   Genes: CHKB or CHKA or ETNK1 or ETNK2
   Evidence: PMID 216713, 9370318

28. Phosphoethanolamine phosphohydrolase, EC 3.1.3.75
   ethanolamine-phosphate + H2O → ethanolamine + Pi  (cytosol)
   Genes: PHOSPHO1
   Evidence: PMID 14983068

29. CTP:ethanolamine-phosphate cytidylyltransferase, EC 2.7.7.14
   CTP + ethanolamine-phosphate + H+ → CDP-ethanolamine + PPi  (cytosol)
   Genes: PCYT2
   Evidence: PMID 8385107

30. CDPethanolamine:1,2-diacylglycerol ethanolaminephosphotransferase, EC 2.7.8.1
   1,2-diacylglycerol-LD-PE pool + CDP-ethanolamine → CMP + H+ + PE-LD pool  (cytosol)
   Genes: CEPT1 or SELENOI
   Evidence: PMID 17132865

31. phosphatidylethanolamine phosphatidohydrolase, EC 3.1.4.4
   H2O + PE-LD pool → ethanolamine + H+ + phosphatidate-LD-PE pool  (cytosol)
   Genes: PLD1 or PLD2
   Evidence: PMID 1869526

32. 1,2-diacyl-sn-glycerol 3-phosphate phosphohydrolase, EC 3.1.3.4
   H2O + phosphatidate-LD-PE pool → 1,2-diacylglycerol-LD-PE pool + Pi  (cytosol)
   Genes: PLPP1 or LPIN2 or PLPPR2 or PLPPR4 or PLPPR3 or LPIN3 or LPIN1 or PLPP2 or PLPP5 or PLPP3 or PLPP4
   Evidence: PMID 8403799, 9370313

33. phosphatidylethanolamine 2-acylhydrolase, EC 3.1.1.4
   H2O + PE-LD pool → 1-acyl-PE pool + H+ + fatty acid pool  (cytosol)
   Genes: PLA2G10 or PLA2G3 or PLA2G4C or PLA2G4A or PLA2G2D or PLA2G12A or PLA2G5 or PLA2G2F or PLA2G4D or PLB1 or PLA2G4F or PLA2G1B or PLAAT3 or PLA2G6 or PLA2G4E or PLA2G2A or PLA2G2E or PLA2G4B

34. Acyl-CoA:1-acyl-sn-glycero-3-phosphoethanolamine O-acyltransferase, EC 2.3.1.23
   1-acyl-PE pool + acyl-CoA pool → CoA + PE-LD pool  (cytosol)
   Genes: LPCAT2 or LPCAT3 or LPCAT1 or LPCAT4

35. S-adenosyl-L-methionine:phosphatidylethanolamine N-methyltransferase, EC 2.1.1.17
   PE-LD pool + SAM → H+ + PE-NME-LD pool + SAH  (cytosol)
   Genes: PEMT

36. S-adenosyl-L-methionine:phosphatidyl-N-methylethanolamine N-methyltransferase, EC 2.1.1.17
   PE-NME-LD pool + SAM → H+ + PPE-NME2-LD pool + SAH  (cytosol)
   Genes: PEMT
   Evidence: PMID 12431977

37. S-adenosyl-L-methionine:phosphatidyl-N-dimethylethanolamine N-methyltransferase, EC 2.1.1.17
   PPE-NME2-LD pool + SAM → H+ + PC-LD pool + SAH  (cytosol)
   Genes: PEMT
   Evidence: PMID 12431977

38. phosphatidylcholine phosphatidohydrolase, EC 3.1.4.4
   H2O + PC-LD pool → choline + H+ + phosphatidate-LD-PC pool  (cytosol)
   Genes: PLD1 or PLD2 or PLD6
   Evidence: PMID 10425394, 10818442, 1869526

39. phosphatidylcholine 2-acylhydrolase, EC 3.1.1.4
   H2O + PC-LD pool → 2-lysolecithin pool + H+ + fatty acid pool  (cytosol)
   Genes: PLA2G10 or PLA2G3 or PLA2G4C or PLA2G4A or PLA2G2D or PLA2G12A or PLA2G5 or PLA2G2F or PLA2G4D or PLB1 or PLA2G4F or PLA2G1B or PLAAT3 or PLA2G6 or PLA2G4E or PLA2G2A or PLA2G2E or PLA2G4B
   Evidence: PMID 11275266, 14744027, 7356635

40. Acyl-CoA:1-acyl-sn-glycero-3-phosphocholine O-acyltransferase, EC 2.3.1.23
   2-lysolecithin pool + acyl-CoA pool → CoA + PC-LD pool  (cytosol)
   Genes: LPCAT2 or LPCAT3 or LPCAT1 or LPCAT4

41. Phosphatidylcholine:sterol O-acyltransferase, EC 2.3.1.43
   cholesterol + PC-LD pool → 2-lysolecithin pool + cholesterol-ester pool  (cytosol)
   Genes: LCAT
   Evidence: PMID 4335615, 4340992, 9829992

42. 1-Acyl-sn-glycero-3-phosphocholine acylhydrolase, EC 3.1.1.5
   2-lysolecithin pool + H2O → H+ + sn-glycerol-3-PC + fatty acid pool  (cytosol)
   Genes: LYPLA2 or PNPLA6 or PLA2G15 or PLA2G4A or LYPLA1 or PNPLA7 or PNPLA8 or PLB1 or ASPG or CLCF1

43. sn-Glycero-3-phosphocholine glycerophosphohydrolase, EC 3.1.4.2
   H2O + sn-glycerol-3-PC → choline + H+ + sn-glycerol-3-phosphate  (cytosol)
   Genes: GPCPD1

44. sn-Glycero-3-phosphocholine cholinephosphohydrolase, EC 3.1.4.38
   H2O + sn-glycerol-3-PC → glycerol + H+ + phosphocholine  (cytosol)
   Genes: ENPP6

45. ATP:glycerol 3-phosphotransferase, EC 2.7.1.30
   ATP + glycerol → ADP + H+ + sn-glycerol-3-phosphate  (cytosol)
   Genes: GK5 or GK2 or GK or GK3
   Evidence: PMID 15845384, 6316940

46. Glycerophosphocholine Phosphodiesterase, EC 3.1.4.2
   H2O + sn-glycerol-3-PC → choline + H+ + Glycerol 2-Phosphate  (cytosol)
   Genes: GPCPD1
   Evidence: PMID 182119, 3829393

47. MAR07597
   alkyl-glycerone-3-phosphate + 2 H+ + NADPH + fatty acid pool → 2-acyl-1-alkyl-sn-glycero-3-phosphate + H2O + NADP+  (cytosol)

48. 1-Acyl-sn-glycero-3-phosphoethanolamine aldehydohydrolase, EC 3.1.1.5
   1-acyl-PE pool + H2O → H+ + sn-glycerol-3-PE + fatty acid pool  (cytosol)
   Genes: LYPLA2 or PNPLA6 or PLA2G15 or PLA2G4A or LYPLA1 or PNPLA7 or PNPLA8 or PLB1 or ASPG or CLCF1

49. sn-Glycero-3-phosphoethanolamine glycerophosphohydrolase, EC 3.1.4.2
   H2O + sn-glycerol-3-PE → ethanolamine + H+ + sn-glycerol-3-phosphate  (cytosol)
   Genes: GPCPD1

50. CDPethanolamine:1,2-diacylglycerol ethanolaminephosphotransferase, EC 2.7.8.1
   1,2-diacylglycerol-LD-PS pool + CDP-ethanolamine → CMP + H+ + PE-PS-LD pool  (cytosol)
   Genes: CEPT1 or SELENOI
   Evidence: PMID 17132865

51. Phsophatidyl-L-serine carboxy-lyase, EC 4.1.1.65
   CO2 + PE-PS-LD pool → H+ + PS-LD pool  (cytosol)
   Genes: PISD
   Evidence: PMID 15052332, 6859873, 9211308

52. MAR00660, EC 3.1.4.4
   H2O + PS-LD pool → H+ + phosphatidate-LD-PS pool + serine  (cytosol)
   Genes: PLD1 or PLD2
   Evidence: PMID 11182251

53. 1,2-diacyl-sn-glycerol 3-phosphate phosphohydrolase, EC 3.1.3.4
   H2O + phosphatidate-LD-PS pool → 1,2-diacylglycerol-LD-PS pool + Pi  (cytosol)
   Genes: PLPP1 or LPIN2 or PLPPR2 or PLPPR4 or PLPPR3 or LPIN3 or LPIN1 or PLPP2 or PLPP5 or PLPP3 or PLPP4
   Evidence: PMID 8403799, 9370313

54. S-Adenosyl-L-methionine:ethanolamine-phosphate N-methyltransferase, EC 2.1.1.103
   ethanolamine-phosphate + SAM → H+ + N-methylethanolamine-phosphate + SAH  (cytosol)
   Genes: CYP27A1
   Evidence: PMID 2403362

55. S-Adenosyl-L-methionine:methylethanolamine phosphate N-methyltransferase, EC 2.1.1.103
   N-methylethanolamine-phosphate + SAM → 2 H+ + phosphodimethylethanolamine + SAH  (cytosol)
   Genes: CYP27A1
   Evidence: PMID 2403362

56. S-Adenosyl-L-methionine:phosphodimethylethanolamine N-methyltransferase, EC 2.1.1.103
   phosphodimethylethanolamine + SAM → phosphocholine + SAH  (cytosol)
   Genes: CYP27A1
   Evidence: PMID 2403362

57. acyl-CoA:1-acyl-sn-glycerol-3-phosphate 2-O-acyltransferase, EC 2.3.1.51
   1-acylglycerol-3P pool + acyl-CoA pool → CoA + phosphatidate-LD-PE pool  (cytosol)
   Genes: ABHD5 or AGPAT4 or MBOAT2 or AGPAT5 or AGPAT3 or AGPAT2 or MBOAT1 or LCLAT1 or AGPAT1
   Evidence: PMID 16620771

58. acyl-CoA:1-acyl-sn-glycerol-3-phosphate 2-O-acyltransferase, EC 2.3.1.51
   1-acylglycerol-3P pool + acyl-CoA pool → CoA + phosphatidate-LD-PS pool  (cytosol)
   Genes: ABHD5 or AGPAT4 or MBOAT2 or AGPAT5 or AGPAT3 or AGPAT2 or MBOAT1 or LCLAT1 or AGPAT1
   Evidence: PMID 16620771

59. acyl-CoA:1-acyl-sn-glycerol-3-phosphate 2-O-acyltransferase, EC 2.3.1.51
   1-acylglycerol-3P pool + acyl-CoA pool → CoA + phosphatidate-LD-PI pool  (cytosol)
   Genes: ABHD5 or AGPAT4 or MBOAT2 or AGPAT5 or AGPAT3 or AGPAT2 or MBOAT1 or LCLAT1 or AGPAT1
   Evidence: PMID 16620771

60. 1,2-diacyl-sn-glycerol 3-phosphate phosphohydrolase, EC 3.1.3.4
   H2O + phosphatidate-LD-PI pool → 1,2-diacylglycerol-LD-PI pool + Pi  (cytosol)
   Genes: PLPP1 or LPIN2 or PLPPR2 or PLPPR4 or PLPPR3 or LPIN3 or LPIN1 or PLPP2 or PLPP5 or PLPP3 or PLPP4
   Evidence: PMID 8403799, 9370313

61. Phosphatidate Cytidylyltransferase, EC 2.7.7.41
   CTP + H+ + phosphatidate-LD-PI pool → CDP-diacylglycerol-LD-PI pool + PPi  (cytosol)
   Genes: CDS2 or CDS1
   Evidence: PMID 1330695, 9370329

62. CDP-diacylglycerol:myo-inositol 3-phosphatidyltransferase, EC 2.7.8.11
   CDP-diacylglycerol-LD-PI pool + inositol → CMP + H+ + PI pool  (cytosol)
   Genes: CDIPT
   Evidence: PMID 9370331

63. acyl-CoA:1-acyl-sn-glycerol-3-phosphate 2-O-acyltransferase, EC 2.3.1.51
   1-acylglycerol-3P pool + acyl-CoA pool → CoA + phosphatidate-LD-SM pool  (cytosol)
   Genes: ABHD5 or AGPAT4 or MBOAT2 or AGPAT5 or AGPAT3 or AGPAT2 or MBOAT1 or LCLAT1 or AGPAT1
   Evidence: PMID 16620771

64. 1,2-diacyl-sn-glycerol 3-phosphate phosphohydrolase, EC 3.1.3.4
   H2O + phosphatidate-LD-SM pool → 1,2-diacylglycerol-LD-SM pool + Pi  (cytosol)
   Genes: PLPP1 or LPIN2 or PLPPR2 or PLPPR4 or PLPPR3 or LPIN3 or LPIN1 or PLPP2 or PLPP5 or PLPP3 or PLPP4
   Evidence: PMID 8403799, 9370313

65. acyl-CoA:1-acyl-sn-glycerol-3-phosphate 2-O-acyltransferase, EC 2.3.1.51
   1-acylglycerol-3P-bile-PC pool + acyl-CoA-bile-PC pool → CoA + phosphatidate-bile-PC pool  (cytosol)
   Genes: ABHD5 or AGPAT4 or MBOAT2 or AGPAT5 or AGPAT3 or AGPAT2 or MBOAT1 or LCLAT1 or AGPAT1
   Evidence: PMID 16620771

66. 1,2-diacyl-sn-glycerol 3-phosphate phosphohydrolase, EC 3.1.3.4
   H2O + phosphatidate-bile-PC pool → 1,2-diacylglycerol-bile-PC pool + Pi  (cytosol)
   Genes: PLPP1 or LPIN2 or PLPPR2 or PLPPR4 or PLPPR3 or LPIN3 or LPIN1 or PLPP2 or PLPP5 or PLPP3 or PLPP4
   Evidence: PMID 15258914, 17463059

67. CDP-diacylglycerol:myo-inositol 3-phosphatidyltransferase, EC 2.7.8.11
   CDP-diacylglycerol-LD-PI pool + inositol → CMP + H+ + PI pool  (endoplasmic reticulum)
   Genes: CDIPT
   Evidence: PMID 9370331

68. MAR07591, EC 1.1.1.2
   NADP+ + 1-acylglycerol-3P pool ⇌ acylglycerone-phosphate + H+ + NADPH  (cytosol)
   Genes: AKR1A1
   Evidence: PMID 7669785

69. 1-Acyl-glycerone-3-phosphate:long-chain-alcohol O-3-phospho-2-oxopropanyltransferase, EC 2.5.1.26
   acylglycerone-phosphate + Hydroxy Alkyl Chain → alkyl-glycerone-3-phosphate + H+ + fatty acid pool  (peroxisome)
   Genes: AGPS

70. plasmanylethanolamine,ferrocytochrome b5:oxygen oxidoreductase (plasmenylethanolamine-forming), EC 1.14.99.19
   1-alkyl-2-acylglycerophosphoethanolamine + H+ + NADPH + O2 → 2 H2O + NADP+ + O-1-alk-1-enyl-2-acyl-sn-glycero-3-phosphoethanolamine  (cytosol)

71. 1-Alkyl-2-acetyl-sn-glycero-3-phosphocholine acetohydrolase, EC 3.1.1.47
   2-acetyl-1-alkyl-sn-glycero-3-phosphocholine + H2O → 1-organyl-2-lyso-sn-glycero-3-phosphocholine + acetate + H+  (extracellular)
   Genes: PLA2G7

72. ATP:glycerone phosphotransferase, EC 2.7.1.29
   ATP + glycerone → ADP + DHAP + H+  (extracellular)
   Genes: TKFC

73. Acetyl-CoA:choline O-acetyltransferase, EC 2.3.1.6
   acetylcholine + CoA ⇌ acetyl-CoA + choline  (nucleus)
   Genes: CHAT

74. Acetylcholine aectylhydrolase, EC 3.1.1.7, 3.1.1.8
   acetylcholine + H2O → acetate + choline + H+  (extracellular)
   Genes: ACHE or BCHE

75. 1-Alkyl-2-acetyl-sn-glycero-3-phosphocholine acetohydrolase, EC 3.1.1.47
   2-acetyl-1-alkyl-sn-glycero-3-phosphocholine + H2O → 1-alkyl-2-lysoglycerol-3-phosphocholine + acetate + H+  (extracellular)
   Genes: PLA2G7

76. MAR08522
   1-radyl-2-acyl-sn-glycero-3-phosphocholine + H2O → 1-alkyl-2-lysoglycerol-3-phosphocholine + H+ + fatty acid pool  (cytosol)

77. Acetyl-CoA:1-alkyl-sn-glycero-3-phosphocholine 2-O-acetyltransferase
   1-alkyl-2-lysoglycerol-3-phosphocholine + acetyl-CoA → 2-acetyl-1-alkyl-sn-glycero-3-phosphocholine + CoA  (cytosol)
   Genes: LPCAT2 or LPCAT1 or LPCAT4

78. 1-Alkyl-2-acetyl-sn-glycero-3-phosphocholine acetohydrolase, EC 3.1.1.47
   2-acetyl-1-alkyl-sn-glycero-3-phosphocholine + H2O → 1-organyl-2-lyso-sn-glycero-3-phosphocholine + acetate + H+  (cytosol)
   Genes: PAFAH1B1 or PAFAH1B3 or PAFAH2 or ASPG or PAFAH1B2

79. Acetyl-CoA:1-alkyl-sn-glycero-3-phosphocholine 2-O-acetyltransferase, EC 2.3.1.67
   1-organyl-2-lyso-sn-glycero-3-phosphocholine + acetyl-CoA → 2-acetyl-1-alkyl-sn-glycero-3-phosphocholine + CoA  (cytosol)
   Genes: LPCAT2 or LPCAT1

80. 1-Alkyl-2-acetyl-sn-glycero-3-phosphocholine acetohydrolase, EC 3.1.1.47
   2-acetyl-1-alkyl-sn-glycero-3-phosphocholine + H2O → 1-alkyl-2-lysoglycerol-3-phosphocholine + acetate + H+  (cytosol)
   Genes: PAFAH1B1 or PAFAH1B3 or PAFAH2 or ASPG or PAFAH1B2

81. MAR03824, EC 1.14.14.1
   1-alkyl-2-lysoglycerol-3-phosphocholine + H2O → choline + H+ + 1-Alkyl-Sn-Glycerol 3-Phosphate  (cytosol)

82. MAR03382
   acetyl-CoA + 1-Alkyl-Sn-Glycerol 3-Phosphate ⇌ CoA + 1-Alkyl-2-Acetyl-Sn-Glycerol 3-Phosphate  (cytosol)

83. Alkylacetylglycerophosphatase, EC 3.1.3.59
   H2O + 1-Alkyl-2-Acetyl-Sn-Glycerol 3-Phosphate ⇌ 1-alkyl-2-acetyl-sn-glycerol + Pi  (cytosol)
   Evidence: PMID 8786821

84. phosphatidylcholine phosphatidohydrolase, EC 3.1.4.4
   H2O + PC-LD pool → choline + H+ + phosphatidate-LD-PC pool  (Golgi apparatus)
   Genes: PLD1 or PLD2

85. Alkaline Phosphatase, EC 3.1.3.1
   DHAP + H2O → Pi + glycerone  (cytosol)
   Genes: ALPL or ALPP or ALPG or ALPI
   Evidence: PMID 3042787

86. Phosphatidate Cytidylyltransferase, EC 2.7.7.41
   CTP + H+ + phosphatidate-LD-PI pool → PPi + CDP-diacylglycerol-LD-PI pool  (mitochondria)
   Genes: CDS2 or CDS1

87. Diacylglycerol Phosphate Kinase (Homo Sapiens), EC 2.7.1.107
   1,2-diacylglycerol-LD-TAG pool + ATP ⇌ ADP + H+ + phosphatidate-LD-TAG pool  (nucleus)
   Genes: DGKZ or DGKI

88. Phosphatidylethanolamine N-Methyltransferase, EC 2.1.1.17
   PE-LD pool + 3 SAM → 3 H+ + PC-LD pool + 3 SAH  (endoplasmic reticulum)
   Genes: PEMT
   Evidence: PMID 9989271

89. phosphatidylcholine phosphatidohydrolase, EC 3.1.4.4
   H2O + PC-LD pool → choline + H+ + phosphatidate-LD-PC pool  (endoplasmic reticulum)
   Genes: PLD1 or PLD2

90. Phosphatidylserine Decarboxylase, EC 4.1.1.65
   H+ + PS-LD pool → CO2 + PE-LD pool  (mitochondria)
   Genes: PISD
   Evidence: PMID 15052331, 9370338

91. Phosphatidylethanolamine N-Methyltransferase, EC 2.1.1.17
   PE-LD pool + 3 SAM → 3 H+ + 3 SAH + PC-LD pool  (mitochondria)
   Genes: PEMT
   Evidence: PMID 9989271

92. Choline Phosphatase, EC 3.1.4.4
   H2O + PC-LD pool → choline + H+ + phosphatidate-LD-PC pool  (mitochondria)
   Genes: PLD1
   Evidence: PMID 11481335, 8530346

93. Phosphatidylethanolamine N-Methyltransferase, EC 2.1.1.17
   SAM + Phosphatidyl-N-Methylethanolamine → 2 H+ + SAH + Phosphatidyl-N-Dimethylethanolamine  (mitochondria)
   Genes: PEMT
   Evidence: PMID 12431977

94. Phosphatidylethanolamine N-Methyltransferase, EC 2.1.1.17
   SAM + Phosphatidyl-N-Dimethylethanolamine → SAH + PC-LD pool  (mitochondria)
   Genes: PEMT
   Evidence: PMID 12431977

95. Phosphatidylethanolamine N-Methyltransferase, EC 2.1.1.17
   SAM + Phosphatidyl-N-Methylethanolamine → 2 H+ + SAH + Phosphatidyl-N-Dimethylethanolamine  (endoplasmic reticulum)
   Genes: PEMT
   Evidence: PMID 12431977

96. Phosphatidylethanolamine N-Methyltransferase, EC 2.1.1.17
   SAM + Phosphatidyl-N-Dimethylethanolamine → PC-LD pool + SAH  (endoplasmic reticulum)
   Genes: PEMT
   Evidence: PMID 12431977

97. Alcohol Dehydrogenase (NADP+), EC 1.1.1.2
   H+ + NADPH + 1-Acylglycerone 3-Phosphate → NADP+ + Lysophosphatidic Acid  (cytosol)
   Genes: AKR1A1
   Evidence: PMID 7669785

98. Alcohol Dehydrogenase (NADP+), EC 1.1.1.2
   alkyl-glycerone-3-phosphate + H+ + NADPH → NADP+ + 1-Alkyl-Sn-Glycerol 3-Phosphate  (cytosol)
   Genes: AKR1A1
   Evidence: PMID 3615425

99. Phospholipase D, EC 3.1.4.4
   H2O + PS-LD pool → H+ + serine + phosphatidate-LD-PS pool  (Golgi apparatus)
   Genes: PLD1
   Evidence: PMID 11182251

100. Phospholipase D, EC 3.1.4.4
   H2O + PS-LD pool → H+ + serine + phosphatidate-LD-PS pool  (endoplasmic reticulum)
   Genes: PLD1
   Evidence: PMID 11182251

101. Secretion of VLDL
   Very Low Density Lipoprotein [cytosol] → Very Low Density Lipoprotein [extracellular]
   Evidence: PMID 12624568
   Note: ISBN:9781904798323;ISBN:9781282335806

102. Secretion of Chylomicron
   Chylomicron Lipoprotein [cytosol] → Chylomicron Lipoprotein [extracellular]
   Evidence: PMID 12624568
   Note: ISBN:9781904798323;ISBN:9781282335806

Subsystem: Glycerophospholipid metabolism